Path2Models BMID000000142663: Retinol metabolism
Organism: Glaciecola psychrophila 170
2 reactions and 2 genes.
The model assigns no subsystems; reactions are grouped by the KEGG pathway of their KEGG reaction, so a group may be only a fragment of its pathway. Arrows are two-way because the pipeline did not curate directions.

- H(+) + NADH(2-) + retinal <=> all-trans-retinol + NAD(+) in the intracellular. retinol:NAD+ oxidoreductase (EC 1.1.1.1, 1.1.1.105), encoded by C427_1938 or C427_3955.
- H(+) + retinal + NADPH <=> all-trans-retinol + NADP(+) in the intracellular. retinol: NADP+ oxidoreductase (EC 1.1.1.-, 1.1.1.105, 1.1.1.300), encoded by C427_1938 or C427_3955.

Genes: C427_1938, C427_3955